Metabolic pathways - Helicobacter pylori J99 (part 4 of 4)
KEGG pathway hpj01100
Organism: Helicobacter pylori J99 (Prokaryotes > Bacteria > Campylobacterota > Helicobacter)
The steps and any description are KEGG's general ones. This genome's genes are matched to them by orthology.

Further reactions:
Xanthine <=> Xanthosine 5'-phosphate. Xanthosine 5'-phosphate + Diphosphate <=> Xanthine + 5-Phospho-alpha-D-ribose 1-diphosphate (R02142, EC 2.4.2.22). Catalysed by xanthine phosphoribosyltransferase: gpt.
Xanthosine 5'-phosphate <=> Xanthosine. Xanthosine 5'-phosphate + H2O <=> Xanthosine + Orthophosphate (R02719, EC 3.1.3.5). Catalysed by 5'/3'-nucleotidase: surE.
Xanthosine <=> Xanthine. Xanthosine + Orthophosphate <=> Xanthine + alpha-D-Ribose 1-phosphate (R02297, EC 2.4.2.1). Catalysed by purine-nucleoside phosphorylase: deoD.
Deoxyguanosine <=> dGMP. dGMP + H2O <=> Deoxyguanosine + Orthophosphate (R01968, EC 3.1.3.5). Catalysed by 5'/3'-nucleotidase: surE.
Deoxyguanosine <=> Guanine. Deoxyguanosine + Orthophosphate <=> Guanine + 2-Deoxy-D-ribose 1-phosphate (R01969, EC 2.4.2.1). Catalysed by purine-nucleoside phosphorylase: deoD.
Tetrahydrofolate <=> 10-Formyltetrahydrofolate. 10-Formyltetrahydrofolate + H2O <=> Formate + Tetrahydrofolate (R00944, EC 3.5.1.10). Catalysed by formyltetrahydrofolate deformylase: purU (jhp_1327).
Tetrahydrofolate <=> 10-Formyltetrahydrofolate. L-Methionyl-tRNA + 10-Formyltetrahydrofolate <=> Tetrahydrofolate + N-Formylmethionyl-tRNA (R03940, EC 2.1.2.9). Catalysed by methionyl-tRNA formyltransferase: fmt (jhp_1069).
Adenylyl sulfate <=> P1,P4-Bis(5'-adenosyl)tetraphosphate. Adenylyl sulfate + ATP <=> Sulfate + P1,P4-Bis(5'-adenosyl)tetraphosphate (R01618, EC 2.7.7.53). Catalysed by ATP adenylyltransferase: jhp_0678.
Adenosine <=> Adenine. Adenosine + Orthophosphate <=> Adenine + alpha-D-Ribose 1-phosphate (R01561, EC 2.4.2.1). Catalysed by purine-nucleoside phosphorylase: deoD.
AMP <=> Adenine. AMP + Diphosphate <=> Adenine + 5-Phospho-alpha-D-ribose 1-diphosphate (R00190, EC 2.4.2.7). Catalysed by adenine phosphoribosyltransferase: apt (jhp_0519).
P1,P4-Bis(5'-adenosyl)tetraphosphate <=> ADP. ADP + ATP <=> Orthophosphate + P1,P4-Bis(5'-adenosyl)tetraphosphate (R00126, EC 2.7.7.53). Catalysed by ATP adenylyltransferase: jhp_0678.
3',5'-Cyclic AMP <=> AMP. 3',5'-Cyclic AMP + H2O <=> AMP (R00191, EC 3.1.4.17). Catalysed by 3',5'-cyclic-nucleotide phosphodiesterase: jhp_0382.
dADP <=> dAMP. ATP + dAMP <=> ADP + dADP (R01547, EC 2.7.4.3). Catalysed by adenylate kinase: adk.
dAMP <=> Deoxyadenosine. dAMP + H2O <=> Deoxyadenosine + Orthophosphate (R02088, EC 3.1.3.5). Catalysed by 5'/3'-nucleotidase: surE.
Deoxyadenosine <=> Adenine. Deoxyadenosine + Orthophosphate <=> Adenine + 2-Deoxy-D-ribose 1-phosphate (R02557, EC 2.4.2.1). Catalysed by purine-nucleoside phosphorylase: deoD.
1-(5'-Phosphoribosyl)-5-amino-4-imidazolecarboxamide <=> 5-Amino-4-imidazolecarboxyamide. 1-(5'-Phosphoribosyl)-5-amino-4-imidazolecarboxamide + Diphosphate <=> 5-Amino-4-imidazolecarboxyamide + 5-Phospho-alpha-D-ribose 1-diphosphate (R04378, EC 2.4.2.7). Catalysed by adenine phosphoribosyltransferase: apt.
Hypoxanthine <=> Deoxyinosine. Deoxyinosine + Orthophosphate <=> Hypoxanthine + 2-Deoxy-D-ribose 1-phosphate (R02748, EC 2.4.2.1). Catalysed by purine-nucleoside phosphorylase: deoD.
IMP <=> GMP. IMP + Ammonia + NADP+ <=> GMP + NADPH + H+ (R01134, EC 1.7.1.7). Catalysed by GMP reductase: guaC (jhp_0790).
Dimethylallyl diphosphate <=> tRNA containing 6-isopentenyladenosine. Dimethylallyl diphosphate + tRNA adenine <=> Diphosphate + tRNA containing 6-isopentenyladenosine (R01122, EC 2.5.1.75). Catalysed by tRNA dimethylallyltransferase: miaA (jhp_1310).
2-Oxobutanoate <=> Propanoyl-CoA. 2 Oxidized ferredoxin + 2-Oxobutanoate + CoA <=> 2 Reduced ferredoxin + Propanoyl-CoA + CO2 + 2 H+ (R01199, EC 1.2.7.1). Catalysed by pyruvate ferredoxin oxidoreductase alpha subunit: porA; pyruvate ferredoxin oxidoreductase beta subunit: porB; pyruvate ferredoxin oxidoreductase delta subunit: porD; pyruvate ferredoxin oxidoreductase gamma subunit: porG.
D-Fructose 1-phosphate <=> Glycerone phosphate. D-Fructose 1-phosphate <=> Glycerone phosphate + D-Glyceraldehyde (R02568, EC 4.1.2.13). Catalysed by fructose-bisphosphate aldolase, class II: fba.
beta-D-Glucose <=> beta-D-Glucose 6-phosphate. ATP + beta-D-Glucose <=> ADP + beta-D-Glucose 6-phosphate (R01600, EC 2.7.1.2). Catalysed by glucokinase: glk.
CTP <=> CMP. CTP + H2O <=> CMP + Diphosphate (R00515, EC 3.6.1.-). Catalysed by nucleoside triphosphate pyrophosphatase: jhp_1161.
CMP <=> Cytidine. CMP + H2O <=> Cytidine + Orthophosphate (R00511, EC 3.1.3.5). Catalysed by 5'/3'-nucleotidase: surE.
dCTP <=> dUTP. dCTP + H2O <=> dUTP + Ammonia (R02325, EC 3.5.4.13). Catalysed by dCTP deaminase: dcd (jhp_1009).
dUDP <=> dUMP. ATP + dUMP <=> ADP + dUDP (R02098, EC 2.7.4.9). Catalysed by dTMP kinase: tmk.
L-Serine <=> Dehydroalanine. L-Serine <=> Dehydroalanine + H2O (R00590, EC 4.3.1.17). Catalysed by L-serine dehydratase: sdaB.
L-Serine <=> 5,10-Methylenetetrahydromethanopterin. L-Serine + 5,6,7,8-Tetrahydromethanopterin <=> 5,10-Methylenetetrahydromethanopterin + Glycine + H2O (R09099, EC 2.1.2.1). Catalysed by glycine hydroxymethyltransferase: glyA.
Uroporphyrinogen I <=> Coproporphyrinogen I. Uroporphyrinogen I <=> Coproporphyrinogen I + 4 CO2 (R04972, EC 4.1.1.37). Catalysed by uroporphyrinogen decarboxylase: hemE.
Hydroxyproline <=> L-1-Pyrroline-3-hydroxy-5-carboxylate. Hydroxyproline + NAD+ <=> L-1-Pyrroline-3-hydroxy-5-carboxylate + NADH + H+ (R03291, EC 1.5.1.2). Catalysed by pyrroline-5-carboxylate reductase: proC.
Hydroxyproline <=> L-1-Pyrroline-3-hydroxy-5-carboxylate. Hydroxyproline + NADP+ <=> L-1-Pyrroline-3-hydroxy-5-carboxylate + NADPH + H+ (R03293, EC 1.5.1.2). Catalysed by pyrroline-5-carboxylate reductase: proC.
alpha-D-Ribose 1-phosphate <=> D-Ribose 5-phosphate (R01057, EC 5.4.2.2, 5.4.2.7). Catalysed by phosphopentomutase: deoB (jhp_1105); phosphomannomutase / phosphoglucomutase: jhp_1196.
UMP <=> UTP. UTP + H2O <=> UMP + Diphosphate (R00662, EC 3.6.1.-). Catalysed by nucleoside triphosphate pyrophosphatase: jhp_1161.
UMP <=> Uridine. UMP + H2O <=> Uridine + Orthophosphate (R00963, EC 3.1.3.5). Catalysed by 5'/3'-nucleotidase: surE.
Thiamin diphosphate <=> Thiamin triphosphate. Thiamin diphosphate + ADP <=> Thiamin triphosphate + AMP (R11319, EC 2.7.4.3). Catalysed by adenylate kinase: adk.
2-Polyprenyl-6-methoxy-1,4-benzoquinone <=> 2-Polyprenyl-3-methyl-6-methoxy-1,4-benzoquinone. 2-Polyprenyl-6-methoxy-1,4-benzoquinone + S-Adenosyl-L-methionine <=> 2-Polyprenyl-3-methyl-6-methoxy-1,4-benzoquinone + S-Adenosyl-L-homocysteine (R08774). Catalysed by demethylmenaquinone methyltransferase / 2-methoxy-6-polyprenyl-1,4-benzoquinol methylase: ubiE.
meso-2,6-Diaminoheptanedioate <=> UDP-N-acetylmuramoyl-L-alanyl-gamma-D-glutamyl-meso-2,6-diaminopimelate. ATP + UDP-N-acetylmuramoyl-L-alanyl-D-glutamate + meso-2,6-Diaminoheptanedioate <=> ADP + Orthophosphate + UDP-N-acetylmuramoyl-L-alanyl-gamma-D-glutamyl-meso-2,6-diaminopimelate (R02788, EC 6.3.2.13). Catalysed by UDP-N-acetylmuramoyl-L-alanyl-D-glutamate--2,6-diaminopimelate ligase: murE (jhp_1387).
UDP-N-acetylmuramoyl-L-alanyl-gamma-D-glutamyl-meso-2,6-diaminopimelate <=> UDP-N-acetylmuramoyl-L-alanyl-D-glutamyl-6-carboxy-L-lysyl-D-alanyl-D-alanine. ATP + UDP-N-acetylmuramoyl-L-alanyl-gamma-D-glutamyl-meso-2,6-diaminopimelate + D-Alanyl-D-alanine <=> ADP + Orthophosphate + UDP-N-acetylmuramoyl-L-alanyl-D-glutamyl-6-carboxy-L-lysyl-D-alanyl-D-alanine (R04617, EC 6.3.2.10). Catalysed by UDP-N-acetylmuramoyl-tripeptide--D-alanyl-D-alanine ligase: murF (jhp_0677).
UDP-N-acetylmuramoyl-L-alanyl-D-glutamyl-6-carboxy-L-lysyl-D-alanyl-D-alanine <=> Undecaprenyl-diphospho-N-acetylmuramoyl-L-alanyl-D-glutamyl-meso-2,6-diaminopimeloyl-D-alanyl-D-alanine. UDP-N-acetylmuramoyl-L-alanyl-D-glutamyl-6-carboxy-L-lysyl-D-alanyl-D-alanine + di-trans,poly-cis-Undecaprenyl phosphate <=> UMP + Undecaprenyl-diphospho-N-acetylmuramoyl-L-alanyl-D-glutamyl-meso-2,6-diaminopimeloyl-D-alanyl-D-alanine (R05630, EC 2.7.8.13). Catalysed by phospho-N-acetylmuramoyl-pentapeptide-transferase: mraY (jhp_0445).
Undecaprenyl-diphospho-N-acetylmuramoyl-L-alanyl-D-glutamyl-meso-2,6-diaminopimeloyl-D-alanyl-D-alanine <=> Undecaprenyl-diphospho-N-acetylmuramoyl-(N-acetylglucosamine)-L-alanyl-D-glutamyl-meso-2,6-diaminopimeloyl-D-alanyl-D-alanine. Undecaprenyl-diphospho-N-acetylmuramoyl-L-alanyl-D-glutamyl-meso-2,6-diaminopimeloyl-D-alanyl-D-alanine + UDP-N-acetyl-alpha-D-glucosamine <=> Undecaprenyl-diphospho-N-acetylmuramoyl-(N-acetylglucosamine)-L-alanyl-D-glutamyl-meso-2,6-diaminopimeloyl-D-alanyl-D-alanine + UDP (R05032, EC 2.4.1.227). Catalysed by UDP-N-acetylglucosamine--N-acetylmuramyl-(pentapeptide) pyrophosphoryl-undecaprenol N-acetylglucosamine transferase: murG (jhp_1082).
(Indol-3-yl)acetamide <=> Indole-3-acetate. (Indol-3-yl)acetamide + H2O <=> Indole-3-acetate + Ammonia (R03096, EC 3.5.1.4). Catalysed by amidase: amiE.
3-Hydroxyanthranilate <=> Cinnavalininate. 2 3-Hydroxyanthranilate + 4 Oxygen <=> Cinnavalininate + 2 Superoxide + 2 Hydrogen peroxide + 2 H+ (R02670, EC 1.11.1.6). Catalysed by catalase: jhp_0437, katA (jhp_0809).
Nicotinate D-ribonucleotide <=> Nicotinate D-ribonucleoside. Nicotinate D-ribonucleotide + H2O <=> Nicotinate D-ribonucleoside + Orthophosphate (R03346, EC 3.1.3.5). Catalysed by 5'/3'-nucleotidase: surE.
Nicotinate D-ribonucleoside <=> Nicotinate. Nicotinate D-ribonucleoside + Orthophosphate <=> Nicotinate + alpha-D-Ribose 1-phosphate + H+ (R02295, EC 2.4.2.1). Catalysed by purine-nucleoside phosphorylase: deoD.
NAD+ <=> NADP+. ATP + NAD+ <=> ADP + NADP+ (R00104, EC 2.7.1.23). Catalysed by NAD+ kinase: jhp_1433.
NAD+ <=> Nicotinamide. NAD+ + Histone N6-acetyl-L-lysine + H2O <=> Nicotinamide + Histone-L-lysine + O-Acetyl-ADP-ribose + H+ (R10633, EC 2.3.1.286). Catalysed by NAD-dependent protein deacetylase/lipoamidase: jhp_1180.
NAD+ <=> Nicotinamide. NAD+ + Protein N6-acetyl-L-lysine + H2O <=> Nicotinamide + Protein lysine + O-Acetyl-ADP-ribose + H+ (R10634, EC 2.3.1.286). Catalysed by NAD-dependent protein deacetylase/lipoamidase: jhp_1180.
dGDP <=> dGMP. ATP + dGMP <=> ADP + dGDP (R02090, EC 2.7.4.8). Catalysed by guanylate kinase: gmk.
L-Alanine <=> Pyruvate. L-Alanine + NAD+ + H2O <=> Pyruvate + Ammonia + NADH + H+ (R00396, EC 1.4.1.1). Catalysed by alanine dehydrogenase: ald (jhp_1428).
L-Alanine <=> D-Alanine (R00401, EC 5.1.1.1). Catalysed by alanine racemase: alr (jhp_0876).
4-Guanidinobutanamide <=> 4-Guanidinobutanoate. 4-Guanidinobutanamide + H2O <=> 4-Guanidinobutanoate + Ammonia (R03180, EC 3.5.1.4). Catalysed by amidase: amiE.
Indole <=> L-Tryptophan. L-Serine + Indole <=> L-Tryptophan + H2O (R00674, EC 4.2.1.20). Catalysed by tryptophan synthase alpha chain: trpA; tryptophan synthase beta chain: trpB.
O-Phospho-L-serine <=> L-Cysteine. O-Phospho-L-serine + Hydrogen sulfide <=> L-Cysteine + Orthophosphate (R07274, EC 2.5.1.47). Catalysed by cysteine synthase: cysK.
Thiamine <=> 5-(2-Hydroxyethyl)-4-methylthiazole + 4-Amino-5-hydroxymethyl-2-methylpyrimidine. Thiamine + H2O <=> 4-Amino-5-hydroxymethyl-2-methylpyrimidine + 5-(2-Hydroxyethyl)-4-methylthiazole + H+ (R02133, EC 3.5.99.2). Catalysed by thiaminase (transcriptional activator TenA): jhp_1207.
4-Amino-5-aminomethyl-2-methylpyrimidine <=> 4-Amino-5-hydroxymethyl-2-methylpyrimidine. 4-Amino-5-aminomethyl-2-methylpyrimidine + H2O <=> 4-Amino-5-hydroxymethyl-2-methylpyrimidine + Ammonia (R09993, EC 3.5.99.2). Catalysed by thiaminase (transcriptional activator TenA): jhp_1207.
dTTP <=> dTMP. dTTP + H2O <=> dTMP + Diphosphate (R11323, EC 3.6.1.-). Catalysed by nucleoside triphosphate pyrophosphatase: jhp_1161.
Thymidine <=> dTMP. dTMP + H2O <=> Thymidine + Orthophosphate (R01569, EC 3.1.3.5). Catalysed by 5'/3'-nucleotidase: surE.
7,8-Diaminononanoate <=> 8-Amino-7-(carboxyamino)nonanoate. 7,8-Diaminononanoate + CO2 <=> 8-Amino-7-(carboxyamino)nonanoate (R12933, EC 6.3.3.3). Catalysed by dethiobiotin synthetase: bioD.
Biotin <=> Biotinyl-5'-AMP. ATP + Biotin <=> Diphosphate + Biotinyl-5'-AMP (R01074, EC 6.3.4.15). Catalysed by BirA family transcriptional regulator, biotin operon repressor / biotin---[acetyl-CoA-carboxylase] ligase: jhp_1068.
Biotinyl-5'-AMP <=> Holo-[carboxylase]. Biotinyl-5'-AMP + Apo-[carboxylase] <=> AMP + Holo-[carboxylase] (R05145, EC 6.3.4.15). Catalysed by BirA family transcriptional regulator, biotin operon repressor / biotin---[acetyl-CoA-carboxylase] ligase: jhp_1068.
Urea <=> HCO3-. Urea + 2 H2O <=> HCO3- + 2 Ammonia (R13420, EC 3.5.1.5). Catalysed by urease subunit alpha: ureB (jhp_0067); urease subunit gamma/beta: ureA (jhp_0068).
HCO3- <=> CO2. HCO3- + H+ <=> CO2 + H2O (R10092, EC 4.2.1.1). Catalysed by carbonic anhydrase: icfA (jhp_0004); carbonic anhydrase: jhp_1112.
Reduced FMN <=> Prenylated FMNH2. Dimethylallyl phosphate + Reduced FMN <=> Prenylated FMNH2 + Orthophosphate (R11225, EC 2.5.1.129). Catalysed by flavin prenyltransferase: ubiD.
Trimethylamine <=> Trimethylamine N-oxide. Trimethylamine + 2 Ferricytochrome c + H2O <=> Trimethylamine N-oxide + 2 Ferrocytochrome c + 2 H+ (R02560, EC 1.7.2.3). Catalysed by trimethylamine-N-oxide reductase (cytochrome c): jhp_0974.
Molybdoenzyme molybdenum cofactor <=> Guanylyl molybdenum cofactor. Molybdoenzyme molybdenum cofactor + GTP <=> Guanylyl molybdenum cofactor + Diphosphate (R11581, EC 2.7.7.77). Catalysed by molybdenum cofactor guanylyltransferase: mobA (jhp_0706).
Propanoate <=> Propanoyl phosphate. ATP + Propanoate <=> ADP + Propanoyl phosphate (R01353, EC 2.7.2.1). Catalysed by acetate kinase: ackA.
Agmatine <=> N-Carbamoylputrescine. Agmatine + H2O <=> N-Carbamoylputrescine + Ammonia (R01416, EC 3.5.3.12). Catalysed by agmatine deiminase: jhp_0042.
N-Carbamoylputrescine <=> Putrescine. N-Carbamoylputrescine + H2O <=> Putrescine + CO2 + Ammonia (R01152, EC 3.5.1.53). Catalysed by N-carbamoylputrescine amidase: jhp_0694.
Agmatine <=> N1-[(S)-3-amino-3-carboxypropyl]agmatine. N1-[(S)-3-amino-3-carboxypropyl]agmatine + NADP+ + H2O <=> Agmatine + L-Aspartate 4-semialdehyde + NADPH + H+ (R13291, EC 1.5.1.55). Catalysed by carboxyaminopropylagmatine dehydrogenase: jhp_1400.
N1-[(S)-3-amino-3-carboxypropyl]agmatine <=> N1-(3-Aminopropyl)agmatine. N1-[(S)-3-amino-3-carboxypropyl]agmatine <=> N1-(3-Aminopropyl)agmatine + CO2 (R13284, EC 4.1.1.127). Catalysed by carboxyaminopropylagmatine decarboxylase: nspC (jhp_0018).
L-Glutamate 5-semialdehyde <=> L-Glutamate. L-Glutamate 5-semialdehyde + NAD+ + H2O <=> L-Glutamate + NADH + H+ (R00245, EC 1.2.1.88). Catalysed by RHH-type transcriptional regulator, proline utilization regulon repressor / proline dehydrogenase / delta 1-pyrroline-5-carboxylate dehydrogenase: putA.
sn-Glycerol 3-phosphate <=> Glycerone phosphate. sn-Glycerol 3-phosphate + NAD+ <=> Glycerone phosphate + NADH + H+ (R00842, EC 1.1.1.94). Catalysed by glycerol-3-phosphate dehydrogenase (NAD(P)+): gpsA (jhp_0895).
sn-Glycerol 3-phosphate <=> Glycerone phosphate. sn-Glycerol 3-phosphate + NADP+ <=> Glycerone phosphate + NADPH + H+ (R00844, EC 1.1.1.94). Catalysed by glycerol-3-phosphate dehydrogenase (NAD(P)+): gpsA.
sn-Glycerol 3-phosphate <=> 1-Acyl-sn-glycerol 3-phosphate. Acyl phosphate + sn-Glycerol 3-phosphate <=> 1-Acyl-sn-glycerol 3-phosphate + Orthophosphate (R12241, EC 2.3.1.275). Catalysed by acyl phosphate:glycerol-3-phosphate acyltransferase: jhp_1402.
1-Organyl-2-lyso-sn-glycero-3-phosphocholine <=> 1-Radyl-2-acyl-sn-glycero-3-phosphocholine. 1-Radyl-2-acyl-sn-glycero-3-phosphocholine + H2O <=> 1-Organyl-2-lyso-sn-glycero-3-phosphocholine + Carboxylate (R07387, EC 3.1.1.4). Catalysed by phospholipase A1/A2: pldA.
1,2-Diacyl-sn-glycerol <=> Phosphatidate. ATP + 1,2-Diacyl-sn-glycerol <=> ADP + Phosphatidate (R02240, EC 2.7.1.107). Catalysed by diacylglycerol kinase (ATP): dgkA (jhp_0640).
CDP-diacylglycerol <=> Phosphatidylglycerophosphate. CDP-diacylglycerol + sn-Glycerol 3-phosphate <=> CMP + Phosphatidylglycerophosphate (R01801, EC 2.7.8.5). Catalysed by CDP-diacylglycerol---glycerol-3-phosphate 3-phosphatidyltransferase: pgsA (jhp_0407).
Phosphatidylglycerophosphate <=> Phosphatidylglycerol. Phosphatidylglycerophosphate + H2O <=> Phosphatidylglycerol + Orthophosphate (R02029, EC 3.1.3.27). Catalysed by phosphatidylglycerophosphatase A: pgpA (jhp_0674).
D-Glucose 6-phosphate <=> D-Glucose. ATP + D-Glucose <=> ADP + D-Glucose 6-phosphate (R00299, EC 2.7.1.2). Catalysed by glucokinase: glk.
D-Glucose 6-phosphate <=> D-Fructose 6-phosphate (R00771, EC 5.3.1.9). Catalysed by glucose-6-phosphate isomerase: pgi.
Glutathione <=> Cys-Gly. Glutathione + H2O <=> Cys-Gly + L-Glutamate (R00494, EC 3.4.19.13). Catalysed by gamma-glutamyltranspeptidase / glutathione hydrolase: ggt (jhp_1046).
Cys-Gly <=> Glycine + L-Cysteine. Cys-Gly + H2O <=> L-Cysteine + Glycine (R00899, EC 3.4.11.1). Catalysed by leucyl aminopeptidase: pepA (jhp_0517).
Glutathione <=> (5-L-Glutamyl)-L-amino acid. Glutathione + L-Amino acid <=> Cys-Gly + (5-L-Glutamyl)-L-amino acid (R01262, EC 2.3.2.2). Catalysed by gamma-glutamyltranspeptidase / glutathione hydrolase: ggt.
R-S-Glutathione <=> R-S-Cysteinylglycine. R-S-Glutathione + H2O <=> R-S-Cysteinylglycine + L-Glutamate (R03916, EC 2.3.2.2). Catalysed by gamma-glutamyltranspeptidase / glutathione hydrolase: ggt.
R-S-Cysteinylglycine <=> S-Substituted L-cysteine. R-S-Cysteinylglycine + H2O <=> S-Substituted L-cysteine + Glycine (R04951, EC 3.4.11.1). Catalysed by leucyl aminopeptidase: pepA.
L-Fuculose 1-phosphate <=> Glycerone phosphate. L-Fuculose 1-phosphate <=> Glycerone phosphate + (S)-Lactaldehyde (R02262, EC 4.1.2.17). Catalysed by L-fuculose-phosphate aldolase: jhp_0104.
Nitroalkane <=> Nitrite. Ethylnitronate + Oxygen + Reduced FMN <=> Acetaldehyde + Nitrite + FMN + H2O (R00025, EC 1.13.12.16). Catalysed by nitronate monooxygenase: jhp_0710.
4-Hydroxy-2-oxoglutarate <=> Glyoxylate. 4-Hydroxy-2-oxoglutarate <=> Pyruvate + Glyoxylate (R00470, EC 4.1.3.42). Catalysed by 2-dehydro-3-deoxyphosphogluconate aldolase / (4S)-4-hydroxy-2-oxoglutarate aldolase: eda.
L-Asparagine <=> L-Aspartate. L-Asparagine + H2O <=> L-Aspartate + Ammonia (R00485, EC 3.5.1.1). Catalysed by L-asparaginase: ansB (jhp_0661).
ITP <=> IDP. ATP + IDP <=> ADP + ITP (R00722, EC 2.7.4.6). Catalysed by nucleoside-diphosphate kinase: ndk.
Ethanol <=> Acetaldehyde. Ethanol + NADP+ <=> Acetaldehyde + NADPH + H+ (R00746, EC 1.1.1.2). Catalysed by alcohol dehydrogenase (NADP+): jhp_1030, jhp_1429.
Acyl-[acyl-carrier protein] <=> trans-2,3-Dehydroacyl-[acyl-carrier protein]. Acyl-[acyl-carrier protein] + NADP+ <=> trans-2,3-Dehydroacyl-[acyl-carrier protein] + NADPH + H+ (R01404, EC 1.3.1.10). Catalysed by enoyl-[acyl-carrier protein] reductase I: fabI.
Deoxycytidine <=> dCMP. dCMP + H2O <=> Deoxycytidine + Orthophosphate (R01664, EC 3.1.3.5). Catalysed by 5'/3'-nucleotidase: surE.
(R)-S-Lactoylglutathione <=> (R)-Lactate. (R)-S-Lactoylglutathione + H2O <=> Glutathione + (R)-Lactate (R01736, EC 3.1.2.6). Catalysed by hydroxyacylglutathione hydrolase: jhp_0749.
Arachidonate <=> Phosphatidylcholine. Phosphatidylcholine + H2O <=> 1-Acyl-sn-glycero-3-phosphocholine + Arachidonate (R01317, EC 3.1.1.4). Catalysed by phospholipase A1/A2: pldA.
Nicotinamide-beta-riboside <=> Nicotinamide. Nicotinamide-beta-riboside + Orthophosphate <=> Nicotinamide + alpha-D-Ribose 1-phosphate (R02294, EC 2.4.2.1). Catalysed by purine-nucleoside phosphorylase: deoD.
Nicotinamide-beta-riboside <=> Nicotinamide D-ribonucleotide. Nicotinamide D-ribonucleotide + H2O <=> Nicotinamide-beta-riboside + Orthophosphate (R02323, EC 3.1.3.5). Catalysed by 5'/3'-nucleotidase: surE.
Nicotinamide D-ribonucleotide <=> NAD+. ATP + Nicotinamide D-ribonucleotide <=> Diphosphate + NAD+ (R00137, EC 2.7.7.18). Catalysed by nicotinate-nucleotide adenylyltransferase: jhp_1256.
Deoxyuridine <=> dUMP. dUMP + H2O <=> Deoxyuridine + Orthophosphate (R02102, EC 3.1.3.5). Catalysed by 5'/3'-nucleotidase: surE.
Deoxyuridine <=> Uracil. Deoxyuridine + Orthophosphate <=> Uracil + 2-Deoxy-D-ribose 1-phosphate (R02484, EC 2.4.2.1). Catalysed by purine-nucleoside phosphorylase: deoD.
beta-D-Fructose 6-phosphate <=> alpha-D-Glucose 6-phosphate. alpha-D-Glucose 6-phosphate <=> beta-D-Fructose 6-phosphate (R02740, EC 5.3.1.9). Catalysed by glucose-6-phosphate isomerase: pgi.
2-Deoxy-D-ribose 1-phosphate <=> 2-Deoxy-D-ribose 5-phosphate (R02749, EC 5.4.2.7). Catalysed by phosphopentomutase: deoB.
3-Oxoacyl-[acyl-carrier protein] <=> (3R)-3-Hydroxyacyl-[acyl-carrier protein]. (3R)-3-Hydroxyacyl-[acyl-carrier protein] + NADP+ <=> 3-Oxoacyl-[acyl-carrier protein] + NADPH + H+ (R02767, EC 1.1.1.100). Catalysed by 3-oxoacyl-[acyl-carrier protein] reductase: fabG.
(3R)-3-Hydroxyacyl-[acyl-carrier protein] <=> trans-2,3-Dehydroacyl-[acyl-carrier protein]. (3R)-3-Hydroxyacyl-[acyl-carrier protein] <=> trans-2,3-Dehydroacyl-[acyl-carrier protein] + H2O (R10208, EC 4.2.1.59). Catalysed by 3-hydroxyacyl-[acyl-carrier-protein] dehydratase: fabZ.
UDP-N-acetylmuramoyl-L-alanine <=> UDP-N-acetylmuramoyl-L-alanyl-D-glutamate. ATP + UDP-N-acetylmuramoyl-L-alanine + D-Glutamate <=> ADP + Orthophosphate + UDP-N-acetylmuramoyl-L-alanyl-D-glutamate (R02783, EC 6.3.2.9). Catalysed by UDP-N-acetylmuramoylalanine--D-glutamate ligase: murD (jhp_0446).
UDP-N-acetylmuramoyl-L-alanyl-gamma-D-glutamyl-L-lysine <=> UDPMurNAc(oyl-L-Ala-D-gamma-Glu-L-Lys-D-Ala-D-Ala). ATP + UDP-N-acetylmuramoyl-L-alanyl-gamma-D-glutamyl-L-lysine + D-Alanyl-D-alanine <=> ADP + Orthophosphate + UDPMurNAc(oyl-L-Ala-D-gamma-Glu-L-Lys-D-Ala-D-Ala) (R04573, EC 6.3.2.10). Catalysed by UDP-N-acetylmuramoyl-tripeptide--D-alanyl-D-alanine ligase: murF.
UDPMurNAc(oyl-L-Ala-D-gamma-Glu-L-Lys-D-Ala-D-Ala) <=> MurAc(oyl-L-Ala-D-gamma-Glu-L-Lys-D-Ala-D-Ala)-diphospho-undecaprenol. UDPMurNAc(oyl-L-Ala-D-gamma-Glu-L-Lys-D-Ala-D-Ala) + di-trans,poly-cis-Undecaprenyl phosphate <=> UMP + MurAc(oyl-L-Ala-D-gamma-Glu-L-Lys-D-Ala-D-Ala)-diphospho-undecaprenol (R05629, EC 2.7.8.13). Catalysed by phospho-N-acetylmuramoyl-pentapeptide-transferase: mraY.
MurAc(oyl-L-Ala-D-gamma-Glu-L-Lys-D-Ala-D-Ala)-diphospho-undecaprenol <=> Undecaprenyl-diphospho-N-acetylmuramoyl-(N-acetylglucosamine)-L-alanyl-gamma-D-glutamyl-L-lysyl-D-alanyl-D-alanine. MurAc(oyl-L-Ala-D-gamma-Glu-L-Lys-D-Ala-D-Ala)-diphospho-undecaprenol + UDP-N-acetyl-alpha-D-glucosamine <=> Undecaprenyl-diphospho-N-acetylmuramoyl-(N-acetylglucosamine)-L-alanyl-gamma-D-glutamyl-L-lysyl-D-alanyl-D-alanine + UDP (R05662, EC 2.4.1.227). Catalysed by UDP-N-acetylglucosamine--N-acetylmuramyl-(pentapeptide) pyrophosphoryl-undecaprenol N-acetylglucosamine transferase: murG.
Pantetheine <=> Pantetheine 4'-phosphate. ATP + Pantetheine <=> ADP + Pantetheine 4'-phosphate (R02971, EC 2.7.1.33). Catalysed by type III pantothenate kinase: jhp_0796.
UDP-N-acetylmuramoyl-L-alanine <=> UDP-N-acetylmuramate. ATP + UDP-N-acetylmuramate + L-Alanine <=> ADP + Orthophosphate + UDP-N-acetylmuramoyl-L-alanine (R03193, EC 6.3.2.8). Catalysed by UDP-N-acetylmuramate--alanine ligase: murC (jhp_0567).
2',3'-Cyclic AMP <=> 3'-AMP. 2',3'-Cyclic AMP + H2O <=> 3'-AMP (R03537, EC 3.1.4.16). Catalysed by 2',3'-cyclic-nucleotide 2'-phosphodiesterase / 3'-nucleotidase: cpdB (jhp_0096).
3'-AMP <=> Adenosine. 3'-AMP + H2O <=> Adenosine + Orthophosphate (R01562, EC 3.1.3.6). Catalysed by 2',3'-cyclic-nucleotide 2'-phosphodiesterase / 3'-nucleotidase: cpdB; 5'/3'-nucleotidase: surE.
2',3'-Cyclic UMP <=> 3'-UMP. 2',3'-Cyclic UMP + H2O <=> 3'-UMP (R03538, EC 3.1.4.16). Catalysed by 2',3'-cyclic-nucleotide 2'-phosphodiesterase / 3'-nucleotidase: cpdB.
3'-UMP <=> Uridine. 3'-UMP + H2O <=> Uridine + Orthophosphate (R01877, EC 3.1.3.6). Catalysed by 2',3'-cyclic-nucleotide 2'-phosphodiesterase / 3'-nucleotidase: cpdB; 5'/3'-nucleotidase: surE.
Carbamate <=> Carbamoyl phosphate. ATP + Carbamate <=> ADP + Carbamoyl phosphate (R01395, EC 6.3.5.5). Catalysed by carbamoyl-phosphate synthase large subunit: carB; carbamoyl-phosphate synthase small subunit: carA.
D-Allose 6-phosphate <=> D-Allulose 6-phosphate (R09030, EC 5.3.1.6). Catalysed by ribose 5-phosphate isomerase B: rpi.
Selenophosphoric acid <=> L-Selenocysteinyl-tRNA(Sec). L-Seryl-tRNA(Sec) + Selenophosphoric acid <=> L-Selenocysteinyl-tRNA(Sec) + Orthophosphate (R08219, EC 2.9.1.1). Catalysed by L-seryl-tRNA(Ser) seleniumtransferase: selA (jhp_1406).
Linoleate <=> Phosphatidylcholine. Phosphatidylcholine + H2O <=> 1-Acyl-sn-glycero-3-phosphocholine + Linoleate (R07064, EC 3.1.1.4). Catalysed by phospholipase A1/A2: pldA.
Glutaminyl-tRNA <=> L-Glutamyl-tRNA(Gln). Glutaminyl-tRNA + L-Glutamate + Orthophosphate + ADP <=> L-Glutamyl-tRNA(Gln) + L-Glutamine + ATP + H2O (R03905, EC 6.3.5.7). Catalysed by aspartyl-tRNA(Asn)/glutamyl-tRNA(Gln) amidotransferase subunit A: gatA (jhp_0769); aspartyl-tRNA(Asn)/glutamyl-tRNA(Gln) amidotransferase subunit B: gatB (jhp_0603); aspartyl-tRNA(Asn)/glutamyl-tRNA(Gln) amidotransferase subunit C: gatC (jhp_0909).
2',3'-Cyclic CMP <=> 3'-CMP. 2',3'-Cyclic CMP + H2O <=> 3'-CMP (R03929, EC 3.1.4.16). Catalysed by 2',3'-cyclic-nucleotide 2'-phosphodiesterase / 3'-nucleotidase: cpdB.
3'-CMP <=> Cytidine. 3'-CMP + H2O <=> Cytidine + Orthophosphate (R02370, EC 3.1.3.6). Catalysed by 2',3'-cyclic-nucleotide 2'-phosphodiesterase / 3'-nucleotidase: cpdB; 5'/3'-nucleotidase: surE.
L-Selenocystathionine <=> Selenohomocysteine. L-Selenocystathionine + H2O <=> Selenohomocysteine + Ammonia + Pyruvate (R04941, EC 4.4.1.13). Catalysed by cysteine-S-conjugate beta-lyase: metB.
L-Selenomethionine <=> Selenomethionyl-tRNA(Met). ATP + L-Selenomethionine + tRNA(Met) <=> AMP + Diphosphate + Selenomethionyl-tRNA(Met) (R04773, EC 6.1.1.10). Catalysed by methionyl-tRNA synthetase: metG (jhp_0967).
2',3'-Cyclic GMP <=> Guanosine 3'-phosphate. 2',3'-Cyclic GMP + H2O <=> Guanosine 3'-phosphate (R05135, EC 3.1.4.16). Catalysed by 2',3'-cyclic-nucleotide 2'-phosphodiesterase / 3'-nucleotidase: cpdB.
Guanosine 3'-phosphate <=> Guanosine. Guanosine 3'-phosphate + H2O <=> Guanosine + Orthophosphate (R02148, EC 3.1.3.6). Catalysed by 2',3'-cyclic-nucleotide 2'-phosphodiesterase / 3'-nucleotidase: cpdB; 5'/3'-nucleotidase: surE.
1-(1-Alkenyl)-sn-glycero-3-phosphoethanolamine <=> O-1-Alk-1-enyl-2-acyl-sn-glycero-3-phosphoethanolamine. O-1-Alk-1-enyl-2-acyl-sn-glycero-3-phosphoethanolamine + H2O <=> 1-(1-Alkenyl)-sn-glycero-3-phosphoethanolamine + Carboxylate (R07379, EC 3.1.1.4). Catalysed by phospholipase A1/A2: pldA.
L-Allothreonine <=> L-2-Amino-3-oxobutanoic acid. L-Allothreonine + NADP+ <=> L-2-Amino-3-oxobutanoic acid + NADPH + H+ (R10851, EC 1.1.1.381). Catalysed by 3-hydroxy acid dehydrogenase / malonic semialdehyde reductase: jhp_1023.
(S)-2-Aminobutanoate <=> 2-Oxobutanoate. (S)-2-Aminobutanoate + 2-Oxoglutarate <=> 2-Oxobutanoate + L-Glutamate (R10991, EC 2.6.1.42). Catalysed by branched-chain amino acid aminotransferase: ilvE.
H. pylori KDO2-lipid IVA <=> Stearoyl-KDO2-lipid IVA. Octadecanoyl-[acyl-carrier protein] + H. pylori KDO2-lipid IVA <=> Stearoyl-KDO2-lipid IVA + Acyl-carrier protein (R12193, EC 2.3.1.-). Catalysed by Kdo2-lipid IVA lauroyltransferase/acyltransferase: waaM.
Stearoyl-KDO2-lipid IVA <=> H. pylori KDO2-lipid A. Tetradecanoyl-[acp] + Stearoyl-KDO2-lipid IVA <=> H. pylori KDO2-lipid A + Acyl-carrier protein (R12194, EC 2.3.1.-). Catalysed by Kdo2-lipid IVA 3' secondary acyltransferase: jhp_0255.
Acyl-[acyl-carrier protein] <=> Acyl phosphate. Acyl-[acyl-carrier protein] + Orthophosphate <=> Acyl phosphate + Acyl-carrier protein (R12240, EC 2.3.1.274). Catalysed by phosphate acyltransferase: plsX (jhp_0187).
Acyl-[acyl-carrier protein] + Malonyl-[acyl-carrier protein] <=> 3-Oxoacyl-[acyl-carrier protein] + CO2 + Acyl-carrier protein (R02768, EC 2.3.1.179). Catalysed by 3-oxoacyl-[acyl-carrier-protein] synthase II: fabB.

Other genes on the map:
fixN (jhp_0132): Cytochrome oxidase (CBB3-TYPE) [K00404; EC 7.1.1.9]
fixO (jhp_0133): Cytochrome oxidase (CBB3-TYPE) [K00405]
fixP (jhp_0135): Cytochrome oxidase (CBB3-TYPE) [K00406]
fixQ (jhp_0134): putative Cytochrome oxidase (CBB3-TYPE) [K00407]
petA (jhp_1459): Ubiquinol cytochrome c oxidoreductase, 2Fe-2S subunit [K00411; EC 7.1.1.8]
petB (jhp_1460): Ubiquinol cytochrome c oxidoreductase, cytochrome b subunit [K00412]
petC (jhp_1461): Ubiquinol cytochrome c oxidoreductase, cytochrome c1 subunit [K00413]
atpB (jhp_0767): ATP synthase F0, subunit a [K02108]
atpF (jhp_1064): ATP synthase F0, subunit b [K02109]
atpX (jhp_1065): ATP synthase B' [K02109]
atpE (jhp_1135): ATP synthase F0, subunit c [K02110]
atpA (jhp_1062): ATP synthase F1, subunit alpha [K02111; EC 7.1.2.2, 7.2.2.1]
atpD (jhp_1060): ATP synthase F1, subunit beta [K02112; EC 7.1.2.2, 7.2.2.1]
atpH (jhp_1063): putative ATP synthase F1, subunit delta [K02113]
atpC (jhp_1059): ATP synthase F1, subunit epsilon [K02114]
atpG (jhp_1061): ATP synthase F1, subunit gamma [K02115]
waaC (jhp_0264): LIPOPOLYSACCHARIDE HEPTOSYLTRANSFERASE-1 [K02841; EC 2.4.99.23]
waaF (jhp_1116): ADP-HEPTOSE--LPS HEPTOSYLTRANSFERASE II [K02843; EC 2.4.99.24]
jhp_0385: putative [K02847; EC 2.4.99.26]
jhp_0147: putative lipopolysaccharide biosynthesis protein [K03279; EC 2.4.1.58]
jhp_1311: lipopolysaccharide biosynthesis protein [K03279; EC 2.4.1.58]
jhp_1464: PENICILLIN-BINDING PROTEIN [K03587; EC 3.4.16.4]
jhp_0544: PENICILLIN-BINDING PROTEIN [K05366; EC 2.4.99.28, 3.4.16.4]
jhp_1473: PENICILLIN-BINDING PROTEIN [K05515; EC 3.4.16.4]
jhp_1148: PERIPLASMIC CYTOCHROME C-553 [K08738]

Modules complete in this genome:
Cysteine biosynthesis, serine => cysteine (M00021)
Shikimate pathway, phosphoenolpyruvate + erythrose-4P => chorismate (M00022)
Tryptophan biosynthesis, chorismate => tryptophan (M00023)
Adenine ribonucleotide biosynthesis, IMP => ADP,ATP (M00049)
Guanine ribonucleotide biosynthesis, IMP => GDP,GTP (M00050)
Pyrimidine ribonucleotide biosynthesis, UMP => UDP/UTP,CDP/CTP (M00052)
Cytochrome c oxidase, cbb3-type (M00156)
Deoxyribonucleotide biosynthesis, ADP/GDP/CDP/UDP => dATP/dGTP/dCTP/dUTP (M00053)
CMP-KDO biosynthesis, ribulose-5P => CMP-KDO (M00063)
ADP-LDmanHep biosynthesis, sedoheptulose-7P => ADP-LDmanHep (M00064)
NADH:quinone oxidoreductase, prokaryotes (M00144)
Citrate cycle, first carbon oxidation, oxaloacetate => 2-oxoglutarate (M00010)
PRPP biosynthesis, ribose-5P => PRPP (M00005)
Pentose phosphate pathway, non-oxidative phase, fructose-6P => ribose-5P (M00007)
Entner-Doudoroff pathway, glucose-6P => glyceraldehyde-3P + pyruvate (M00008)
Threonine biosynthesis, aspartate => homoserine => threonine (M00018)
Coenzyme A biosynthesis, pantothenate => CoA (M00120)
Heme biosynthesis, plants and bacteria, glutamate => heme (M00121)
Biotin biosynthesis, pimeloyl-ACP/CoA => biotin (M00123)
Cytochrome bc1 complex respiratory unit (M00151)
UDP-Glc biosynthesis, Glc => UDP-Glc (M00549)
F-type ATPase, prokaryotes and chloroplasts (M00157)
Phosphate acetyltransferase-acetate kinase pathway, acetyl-CoA => acetate (M00579)
Fatty acid biosynthesis, initiation (M00082)
Fatty acid biosynthesis, elongation (M00083)
Pyruvate oxidation, pyruvate => acetyl-CoA (M00307)
Phosphatidylethanolamine (PE) biosynthesis, PA => PS => PE (M00093)
KDO2-lipid A biosynthesis, Raetz pathway, non-LpxL-LpxM type (M00866)
KDO2-lipid A modification pathway (M00867)
Molybdenum cofactor biosynthesis, GTP => molybdenum cofactor (M00880)
Menaquinone biosynthesis, modified futalosine pathway (M00931)
Pyrimidine deoxyribonucleotide biosynthesis, UDP => dTTP (M00938)
Proline degradation, proline => glutamate (M00970)
UDP-GlcNAc biosynthesis, prokaryotes, Fru-6P => UDP-GlcNAc (M00909)
Thiamine salvage pathway, HMP/HET => TMP (M00899)
UDP-MurNAc biosynthesis, Fru-6P => UDP-MurNAc (M00995)
GDP-L-Fuc biosynthesis, GDP-Man => GDP-L-Fuc (M01016)
PreQ1 biosynthesis, GTP => 7-Aminomethyl-7-deazaguanine (M00988)

Related pathways:
Glycolysis / Gluconeogenesis; Citrate cycle (TCA cycle); Pentose phosphate pathway; Pentose and glucuronate interconversions; Fructose and mannose metabolism; Galactose metabolism; Fatty acid biosynthesis; Mycolic acid biosynthesis; Secondary bile acid biosynthesis; Ubiquinone and other terpenoid-quinone biosynthesis; Oxidative phosphorylation; Arginine biosynthesis; Purine metabolism; Pyrimidine metabolism; Alanine, aspartate and glutamate metabolism; Glycine, serine and threonine metabolism; Monobactam biosynthesis; Cysteine and methionine metabolism; Valine, leucine and isoleucine degradation; Valine, leucine and isoleucine biosynthesis; Lysine biosynthesis; Arginine and proline metabolism; Phenylalanine metabolism; Tryptophan metabolism; Phenylalanine, tyrosine and tryptophan biosynthesis; Novobiocin biosynthesis; beta-Alanine metabolism; Taurine and hypotaurine metabolism; Selenocompound metabolism; Cyanoamino acid metabolism; D-Amino acid metabolism; Glutathione metabolism; Starch and sucrose metabolism; Amino sugar and nucleotide sugar metabolism; Streptomycin biosynthesis; Lipopolysaccharide biosynthesis; O-Antigen nucleotide sugar biosynthesis; Exopolysaccharide biosynthesis; Peptidoglycan biosynthesis; Teichoic acid biosynthesis; Glycerolipid metabolism; Glycerophospholipid metabolism; Pyruvate metabolism; Aminobenzoate degradation; Glyoxylate and dicarboxylate metabolism; Propanoate metabolism; Styrene degradation; Butanoate metabolism; One carbon pool by folate; Methane metabolism; Carbon fixation by Calvin cycle; Other carbon fixation pathways; Thiamine metabolism; Riboflavin metabolism; Vitamin B6 metabolism; Nicotinate and nicotinamide metabolism; Pantothenate and CoA biosynthesis; Biotin metabolism; Folate biosynthesis; Porphyrin metabolism; Terpenoid backbone biosynthesis; Nitrogen metabolism; Sulfur metabolism; Biosynthesis of various plant secondary metabolites
